Dioxin degradation in Novosphingobium aromaticivorans (strain DSM 12444)
Subsystem of Path2Models BMID000000140503, a genome-scale metabolic model of Novosphingobium aromaticivorans (strain DSM 12444). It holds 10 reactions and 28 genes.
The model assigns no subsystems; reactions are grouped by the KEGG pathway of their KEGG reaction, so a group may be only a fragment of its pathway. Arrows are two-way because the pipeline did not curate directions.

reaction | equation | compartment | EC | gene rule | PMID
acetaldehyde:NAD+ oxidoreductase (CoA-acetylating) | H(+) + NADH(2-) + acetyl-CoA(4-) <=> CoA + acetaldehyde + NAD(+) | intracellular | 1.2.1.10 | Saro_3688 or MetaCyc_GHBU_3866_MONOMER or MetaCyc_GHBU_3887_MONOMER or MetaCyc_GHBU_3492_MONOMER or MetaCyc_GHBU_3711_MONOMER or MetaCyc_GHBU_1118_MONOMER or MetaCyc_GHBU_1212_MONOMER or MetaCyc_GHBU_1693_MONOMER or MetaCyc_GHBU_1717_MONOMER or MetaCyc_GHBU_2346_MONOMER or MetaCyc_GHBU_2420_MONOMER or MetaCyc_GHBU_2645_MONOMER or MetaCyc_GHBU_2867_MONOMER or MetaCyc_GHBU_3004_MONOMER or MetaCyc_GHBU_3699_MONOMER or MetaCyc_GHBU_3864_MONOMER | -
4-hydroxy-2-oxopentanoate pyruvate-lyase (acetaldehyde-forming) | pyruvate + acetaldehyde <=> 4-hydroxy-2-oxopentanoate | intracellular | 4.1.3.39 | Saro_3687 or Saro_3852 or MetaCyc_GHBU_3863_MONOMER or MetaCyc_GHBU_3698_MONOMER | -
R02601 | H2O + 2-Hydroxy-2,4-pentadienoate <=> 4-hydroxy-2-oxopentanoate | intracellular | 4.2.1.-, 4.2.1.80 | Saro_3511 or MetaCyc_GHBU_3865_MONOMER | -
biphenyl,NADH2:oxygen oxidoreductase (2,3-hydroxylating) | H(+) + NADH(2-) + biphenyl + dioxygen <=> (1S,2R)-3-phenylcyclohexa-3,5-diene-1,2-diol + NAD(+) | intracellular | 1.14.12.18 | Saro_0216 or Saro_3838 or Saro_3866 | -
biphenyl,NADH:oxygen oxidoreductase (2,3-hydroxylating) | H(+) + biphenyl + dioxygen + NADPH <=> (1S,2R)-3-phenylcyclohexa-3,5-diene-1,2-diol + NADP(+) | intracellular | 1.14.12.18 | Saro_0216 or Saro_3838 or Saro_3866 | -
R05262 | H(+) + dioxygen + NADPH + 4-chlorobiphenyl <=> NADP(+) + (1S,2R)-3-(4-chlorophenyl)cyclohexa-3,5-diene-1,2-diol | intracellular | 1.14.12.18 | Saro_0216 or Saro_3838 or Saro_3866 | -
biphenyl,NADH:oxygen oxidoreductase (2,3-hydroxylating) | H(+) + NADH(2-) + dioxygen + 4-chlorobiphenyl <=> (1S,2R)-3-(4-chlorophenyl)cyclohexa-3,5-diene-1,2-diol + NAD(+) | intracellular | 1.14.12.18 | Saro_0216 or Saro_3838 or Saro_3866 | -
9H-carbazole,NADH:oxygen oxidoreductase (2,3-hydroxylating) | H(+) + NADH(2-) + 9H-carbazole + dioxygen <=> 2'-aminobiphenyl-2,3-diol + NAD(+) | intracellular | 1.14.12.22 | Saro_3865 | -
R03966 | (3E)-2-oxohex-3-enedioate <=> (3E)-2-oxohex-3-enedioate | intracellular | 5.3.2.-, 5.3.2.6 | Saro_3850 | -
4-Oxalocrotonate carboxy-lyase | H(+) + (3E)-2-oxohex-3-enedioate <=> CO(2) + 2-Hydroxy-2,4-pentadienoate | intracellular | 4.1.1.77 | Saro_3851 | -

Genes: Saro_3687, Saro_3852, MetaCyc_GHBU_3863_MONOMER, MetaCyc_GHBU_3698_MONOMER, Saro_3511, MetaCyc_GHBU_3865_MONOMER, Saro_3850, Saro_3851, Saro_3688, MetaCyc_GHBU_3866_MONOMER, MetaCyc_GHBU_3887_MONOMER, MetaCyc_GHBU_3492_MONOMER, MetaCyc_GHBU_3711_MONOMER, MetaCyc_GHBU_1118_MONOMER, MetaCyc_GHBU_1212_MONOMER, MetaCyc_GHBU_1693_MONOMER, MetaCyc_GHBU_1717_MONOMER, MetaCyc_GHBU_2346_MONOMER, MetaCyc_GHBU_2420_MONOMER, MetaCyc_GHBU_2645_MONOMER, MetaCyc_GHBU_2867_MONOMER, MetaCyc_GHBU_3004_MONOMER, MetaCyc_GHBU_3699_MONOMER, MetaCyc_GHBU_3864_MONOMER, Saro_0216, Saro_3838, Saro_3866, Saro_3865